Glycerophospholipid metabolism in Escherichia coli APEC O78 (part 2 of 2)
Subsystem of AGORA2 Escherichia coli APEC O78, a genome-scale metabolic model of Escherichia coli APEC O78, version 2.01. It holds 203 reactions and 70 genes.

- Glycerol 3-phosphate + H+ + fa1coa,Iso-C14:0 CoA Isotetradecanoyl-CoA => 1-isotetradecanoyl-sn-glycerol 3-phosphate (12-methyl-tridecanoyl, iso-C14) + CoA in the cytosol. isotetradecanoyl-glycerol-3-phosphate O-acyltransferase (EC 2.3.1.15), encoded by (WP_001272796.1 or APECO78_RS01090) or (APECO78_RS19895 and APECO78_RS09810).
- 1-isotetradecanoyl-sn-glycerol 3-phosphate (12-methyl-tridecanoyl, iso-C14) + fa1coa,Iso-C14:0 CoA Isotetradecanoyl-CoA => CoA + H+ + 1,2-diisotetradecanoyl-sn-glycerol 3-phosphate (12-methyl-tridecanoyl, iso-C14) in the cytosol. isotetradecanoyl-1-acylglycerol-3-phosphate O-acyltransferase (EC 2.3.1.51), encoded by APECO78_RS19645 or WP_000965712.1.
- CTP + H+ + 1,2-diisotetradecanoyl-sn-glycerol 3-phosphate (12-methyl-tridecanoyl, iso-C14) => CDP-1,2-diisotetradecanoylglycerol (12-methyl-tridecanoyl, iso-C14) + Diphosphate in the cytosol. isotetradecanoyl-phosphatidate cytidylyltransferase (EC 2.7.7.41), encoded by APECO78_RS11220 or APECO78_RS04455 or WP_000922446.1.
- CDP-1,2-diisotetradecanoylglycerol (12-methyl-tridecanoyl, iso-C14) + Glycerol 3-phosphate => CMP + H+ + Phosphatidylglycerophosphate (12-methyltridecanoyl, iso-C14) in the cytosol. isotetradecanoyl-CDPdiacylglycerolsn-glycerol-3-phosphate 3-phosphatidyltransferase (EC 2.7.8.5), encoded by WP_001160187.1 or APECO78_RS13875 or APECO78_RS11215.
- H2O + Phosphatidylglycerophosphate (12-methyltridecanoyl, iso-C14) => Phosphatidylglycerol (12-methyltridecanoyl, iso-C14) + phosphate in the cytosol. isotetradecanoyl-Phosphatidylglycerophosphate phosphohydrolase (EC 3.1.3.27), encoded by (WP_000154044.1 or APECO78_RS05805) or (APECO78_RS10705 or WP_001256538.1).
- CDP-1,2-diisotetradecanoylglycerol (12-methyl-tridecanoyl, iso-C14) + L-serine => CMP + H+ + Phosphatidylserine (12-methyl-tridecanoyl, iso-C14) in the cytosol. isotetradecanoyl-CDPdiacylglycerol-serine O-phosphatidyltransferase (EC 2.7.8.8), encoded by APECO78_RS17360.
- H+ + Phosphatidylserine (12-methyl-tridecanoyl, iso-C14) => CO2 + Phosphatidylethanolamine (12-methyl-tridecanoyl, iso-C14) in the cytosol. isotetradecanoyl-phosphatidylserine decarboxylase (EC 4.1.1.65), encoded by APECO78_RS01805.
- Glycerol 3-phosphate + H+ + fa3coa,Iso-C15:0 CoA Isopentadecanoyl-CoA => 1-isopentadecanoyl-sn-glycerol 3-phosphate (13-methyl-tetradecanoyl, iso-C15) + CoA in the cytosol. isopentadecanoyl-glycerol-3-phosphate O-acyltransferase (EC 2.3.1.15), encoded by (APECO78_RS01090 or WP_001272796.1) or (APECO78_RS09810 and APECO78_RS19895).
- 1-isopentadecanoyl-sn-glycerol 3-phosphate (13-methyl-tetradecanoyl, iso-C15) + fa3coa,Iso-C15:0 CoA Isopentadecanoyl-CoA => CoA + H+ + 1,2-diisopentadecanoyl-sn-glycerol 3-phosphate (13-methyl-tetradecanoyl, iso-C15) in the cytosol. isopentadecanoyl-1-acylglycerol-3-phosphate O-acyltransferase (EC 2.3.1.51), encoded by WP_000965712.1 or APECO78_RS19645.
- CTP + H+ + 1,2-diisopentadecanoyl-sn-glycerol 3-phosphate (13-methyl-tetradecanoyl, iso-C15) => CDP-1,2-diisopentadecanoylglycerol (13-methyl-tetradecanoyl, iso-C15) + Diphosphate in the cytosol. isopentadecanoyl-phosphatidate cytidylyltransferase (EC 2.7.7.41), encoded by WP_000922446.1 or APECO78_RS04455 or APECO78_RS11220.
- CDP-1,2-diisopentadecanoylglycerol (13-methyl-tetradecanoyl, iso-C15) + Glycerol 3-phosphate => CMP + H+ + Phosphatidylglycerophosphate (13-methyltetradecanoyl, iso-C15) in the cytosol. isopentadecanoyl-CDPdiacylglycerolsn-glycerol-3-phosphate 3-phosphatidyltransferase (EC 2.7.8.5), encoded by APECO78_RS13875 or APECO78_RS11215 or WP_001160187.1.
- H2O + Phosphatidylglycerophosphate (13-methyltetradecanoyl, iso-C15) => Phosphatidylglycerol (13-methyltetradecanoyl, iso-C15) + phosphate in the cytosol. isopentadecanoyl-Phosphatidylglycerophosphate phosphohydrolase (EC 3.1.3.27), encoded by (WP_000154044.1 or APECO78_RS05805) or (APECO78_RS10705 or WP_001256538.1).
- CDP-1,2-diisopentadecanoylglycerol (13-methyl-tetradecanoyl, iso-C15) + L-serine => CMP + H+ + Phosphatidylserine (13-methyl-tetradecanoyl, iso-C15) in the cytosol. isopentadecanoyl-CDPdiacylglycerol-serine O-phosphatidyltransferase (EC 2.7.8.8), encoded by APECO78_RS17360.
- H+ + Phosphatidylserine (13-methyl-tetradecanoyl, iso-C15) => CO2 + Phosphatidylethanolamine (13-methyl-tetradecanoyl, iso-C15) in the cytosol. isopentadecanoyl-phosphatidylserine decarboxylase (EC 4.1.1.65), encoded by APECO78_RS01805.
- Glycerol 3-phosphate + H+ + fa6coa,Iso-C16:0 CoA Isohexadecanoyl-CoA => 1-isohexadecanoyl-sn-glycerol 3-phosphate (14-methyl-pentadecanoyl, iso-C16) + CoA in the cytosol. isohexadecanoyl-glycerol-3-phosphate O-acyltransferase (EC 2.3.1.15), encoded by (WP_001272796.1 or APECO78_RS01090) or (APECO78_RS19895 and APECO78_RS09810).
- 1-isohexadecanoyl-sn-glycerol 3-phosphate (14-methyl-pentadecanoyl, iso-C16) + fa6coa,Iso-C16:0 CoA Isohexadecanoyl-CoA => CoA + H+ + 1,2-diisohexadecanoyl-sn-glycerol 3-phosphate (14-methyl-pentadecanoyl, iso-C16) in the cytosol. isohexadecanoyl-1-acylglycerol-3-phosphate O-acyltransferase (EC 2.3.1.51), encoded by WP_000965712.1 or APECO78_RS19645.
- CTP + H+ + 1,2-diisohexadecanoyl-sn-glycerol 3-phosphate (14-methyl-pentadecanoyl, iso-C16) => CDP-1,2-diisohexadecanoylglycerol (14-methyl-pentadecanoyl, iso-C16) + Diphosphate in the cytosol. isohexadecanoyl-phosphatidate cytidylyltransferase (EC 2.7.7.41), encoded by APECO78_RS11220 or WP_000922446.1 or APECO78_RS04455.
- CDP-1,2-diisohexadecanoylglycerol (14-methyl-pentadecanoyl, iso-C16) + Glycerol 3-phosphate => CMP + H+ + Phosphatidylglycerophosphate (14-methylpentadecanoyl, iso-C16) in the cytosol. isohexadecanoyl-CDPdiacylglycerolsn-glycerol-3-phosphate 3-phosphatidyltransferase (EC 2.7.8.5), encoded by WP_001160187.1 or APECO78_RS11215 or APECO78_RS13875.
- H2O + Phosphatidylglycerophosphate (14-methylpentadecanoyl, iso-C16) => Phosphatidylglycerol (14-methylpentadecanoyl, iso-C16) + phosphate in the cytosol. isohexadecanoyl-Phosphatidylglycerophosphate phosphohydrolase (EC 3.1.3.27), encoded by (APECO78_RS05805 or WP_000154044.1) or (APECO78_RS10705 or WP_001256538.1).
- CDP-1,2-diisohexadecanoylglycerol (14-methyl-pentadecanoyl, iso-C16) + L-serine => CMP + H+ + Phosphatidylserine (14-methyl-pentadecanoyl, iso-C16) in the cytosol. isohexadecanoyl-CDPdiacylglycerol-serine O-phosphatidyltransferase (EC 2.7.8.8), encoded by APECO78_RS17360.
- H+ + Phosphatidylserine (14-methyl-pentadecanoyl, iso-C16) => CO2 + Phosphatidylethanolamine (14-methyl-pentadecanoyl, iso-C16) in the cytosol. isohexadecanoyl-phosphatidylserine decarboxylase (EC 4.1.1.65), encoded by APECO78_RS01805.
- Glycerol 3-phosphate + fa11coa, Iso-C17:0 CoA Isoheptadecanoyl-CoA => 1-isoheptadecanoyl-sn-glycerol 3-phosphate (15-methyl-hexadecanoyl, iso-C17) + CoA in the cytosol. isoheptadecanoyl-glycerol-3-phosphate O-acyltransferase (EC 2.3.1.15), encoded by (WP_001272796.1 or APECO78_RS01090) or (APECO78_RS19895 and APECO78_RS09810).
- 1-isoheptadecanoyl-sn-glycerol 3-phosphate (15-methyl-hexadecanoyl, iso-C17) + fa11coa, Iso-C17:0 CoA Isoheptadecanoyl-CoA => CoA + 1,2-diisoheptadecanoyl-sn-glycerol 3-phosphate (15-methyl-hexadecanoyl, iso-C17) in the cytosol. isoheptadecanoyl-1-acylglycerol-3-phosphate O-acyltransferase (EC 2.3.1.51), encoded by WP_000965712.1 or APECO78_RS19645.
- CTP + H+ + 1,2-diisoheptadecanoyl-sn-glycerol 3-phosphate (15-methyl-hexadecanoyl, iso-C17) => CDP-1,2-diisoheptadecanoylglycerol (15-methyl-hexadecanoyl, iso-C17) + Diphosphate in the cytosol. isoheptadecanoyl-phosphatidate cytidylyltransferase (EC 2.7.7.41), encoded by APECO78_RS11220 or APECO78_RS04455 or WP_000922446.1.
- CDP-1,2-diisoheptadecanoylglycerol (15-methyl-hexadecanoyl, iso-C17) + Glycerol 3-phosphate => CMP + H+ + Phosphatidylglycerophosphate (15-methyl-hexadecanoyl, iso-C17) in the cytosol. isoheptadecanoyl-CDPdiacylglycerolsn-glycerol-3-phosphate 3-phosphatidyltransferase (EC 2.7.8.5), encoded by WP_001160187.1 or APECO78_RS13875 or APECO78_RS11215.
- H2O + Phosphatidylglycerophosphate (15-methyl-hexadecanoyl, iso-C17) => Phosphatidylglycerol (15-methyl-hexadecanoyl, iso-C17) + phosphate in the cytosol. isoheptadecanoyl-Phosphatidylglycerophosphate phosphohydrolase (EC 3.1.3.27), encoded by (APECO78_RS05805 or WP_000154044.1) or (WP_001256538.1 or APECO78_RS10705).
- CDP-1,2-diisoheptadecanoylglycerol (15-methyl-hexadecanoyl, iso-C17) + L-serine => CMP + H+ + Phosphatidylserine (15-methyl-hexadecanoyl, iso-C17) in the cytosol. isoheptadecanoyl-CDPdiacylglycerol-serine O-phosphatidyltransferase (EC 2.7.8.8), encoded by APECO78_RS17360.
- H+ + Phosphatidylserine (15-methyl-hexadecanoyl, iso-C17) => CO2 + Phosphatidylethanolamine (15-methyl-hexadecanoyl, iso-C17) in the cytosol. isoheptadecanoyl-phosphatidylserine decarboxylase (EC 4.1.1.65), encoded by APECO78_RS01805.
- Glycerol 3-phosphate + NAD+ <=> Dihydroxyacetone phosphate + H+ + NADH in the cytosol. Glycerol-3-Phosphate Dehydrogenase (NAD) (EC 1.1.1.94), encoded by APECO78_RS22740 or APECO78_RS22740.
- Dihydroxyacetone phosphate + H2O => glycerone + phosphate in the cytosol. Alkaline Phosphatase (EC 3.1.3.1), encoded by (WP_001356231.1 or APECO78_RS05625) or WP_000114234.1.
- Acyl coenzyme A + Dihydroxyacetone phosphate <=> 1-acylglycerone 3-phosphate(2-) + CoA + H+ in the cytosol. Acyl-CoA:glycerone-phosphate O-acyltransferase, encoded by WP_001122789.1 or APECO78_RS00870.
- Glycerol 3-phosphate + NADP+ => Dihydroxyacetone phosphate + H+ + NADPH in the cytosol. glycerol-3-phosphate dehydrogenase (NADP) (EC 1.1.1.94), encoded by APECO78_RS22740 or APECO78_RS22740.
- Glycerol 3-phosphate + Ubiquinone-8 => Dihydroxyacetone phosphate + Ubiquinol-8 in the cytosol. glycerol-3-phosphate dehydrogenase (ubiquinone-8) (EC 1.1.99.5), encoded by WP_000448153.1.
- Glycerol 3-phosphate + Menaquinone 8 => Dihydroxyacetone phosphate + Menaquinol 8 in the cytosol. glycerol-3-phosphate dehydrogenase (menaquinone-8) (EC 1.1.99.5), encoded by APECO78_RS21750 or ((WP_000857257.1 or APECO78_RS15675) and (WP_001209922.1 or APECO78_RS15680)).
- 2-Demethylmenaquinone 8 + Glycerol 3-phosphate => 2-Demethylmenaquinol 8 + Dihydroxyacetone phosphate in the cytosol. glycerol-3-phosphate dehydrogenase (demethylmenaquinone-8) (EC 1.1.99.5), encoded by APECO78_RS21750 or ((APECO78_RS15675 or WP_000857257.1) and (WP_001209922.1 or APECO78_RS15680)).
- FAD + Glycerol 3-phosphate => Dihydroxyacetone phosphate + FADH2 in the cytosol. glycerol 3 phosphate dehydrogenase FAD irreversible, encoded by (WP_001209922.1 or APECO78_RS15680) or APECO78_RS21750 or (APECO78_RS15675 or WP_000857257.1) or WP_000448153.1.
- CDP-1,2-ditetradecanoylglycerol + L-serine => CMP + H+ + phosphatidylserine (ditetradecanoyl, n-C14:0) in the cytosol. Phosphatidylserine syntase (n-C14:0) (EC 2.7.8.8), encoded by APECO78_RS17360.
- H+ + phosphatidylserine (ditetradecanoyl, n-C14:0) => CO2 + phosphatidylethanolamine (ditetradecanoyl, n-C14:0) in the cytosol. Phosphatidylserine decarboxylase (n-C14:0) (EC 4.1.1.65), encoded by APECO78_RS01805.
- N-Acyl-L-amino acid + H2O <=> R total + H+ + L-2-Amino acid in the cytosol. N-Acyl-L-amino-acid amidohydrolase, encoded by WP_001277801.1.
- ATP + CoA + Pimelate => AMP + Pimeloyl-CoA + Diphosphate in the cytosol. 6-carboxyhexanoate-CoA ligase (EC 6.2.1.14), no gene assigned.
- 1,2-Diacyl-sn-glycerol (didodecanoyl, n-C12:0) + ATP => ADP + H+ + 1,2-didodecanoyl-sn-glycerol 3-phosphate in the cytosol. diacylglycerol kinase (n-C12:0) (EC 2.7.1.107), encoded by WP_000002907.1 or APECO78_RS01095.
- 1,2-Diacyl-sn-glycerol (ditetradecanoyl, n-C14:0) + ATP => ADP + H+ + 1,2-ditetradecanoyl-sn-glycerol 3-phosphate in the cytosol. diacylglycerol kinase (n-C14:0) (EC 2.7.1.107), encoded by WP_000002907.1 or APECO78_RS01095.
- 1,2-Diacyl-sn-glycerol (ditetradec-7-enoyl, n-C14:1) + ATP => ADP + H+ + 1,2-ditetradec-7-enoyl-sn-glycerol 3-phosphate in the cytosol. diacylglycerol kinase (n-C14:1) (EC 2.7.1.107), encoded by WP_000002907.1 or APECO78_RS01095.
- 1,2-Diacyl-sn-glycerol (dihexadecanoyl, n-C16:0) + ATP => ADP + H+ + 1,2-dihexadecanoyl-sn-glycerol 3-phosphate in the cytosol. diacylglycerol kinase (n-C16:0) (EC 2.7.1.107), encoded by WP_000002907.1 or APECO78_RS01095.
- 1,2-Diacyl-sn-glycerol (dihexadec-9-enoyl, n-C16:1) + ATP => ADP + H+ + 1,2-dihexadec-9-enoyl-sn-glycerol 3-phosphate in the cytosol. diacylglycerol kinase (n-C16:1) (EC 2.7.1.107), encoded by WP_000002907.1 or APECO78_RS01095.
- 1,2-Diacyl-sn-glycerol (dioctadecanoyl, n-C18:0) + ATP => ADP + H+ + 1,2-dioctadecanoyl-sn-glycerol 3-phosphate in the cytosol. diacylglycerol kinase (n-C18:0) (EC 2.7.1.107), encoded by APECO78_RS01095 or WP_000002907.1.
- 1,2-Diacyl-sn-glycerol (dioctadec-11-enoyl, n-C18:1) + ATP => ADP + H+ + 1,2-dioctadec-11-enoyl-sn-glycerol 3-phosphate in the cytosol. diacylglycerol kinase (n-C18:1) (EC 2.7.1.107), encoded by APECO78_RS01095 or WP_000002907.1.
- (2-Aminoethyl)phosphonate + CTP + H+ => CMP-2-aminoethylphosphonate + Diphosphate in the cytosol. Ethanolamine-Phosphate Cytidylyltransferase (EC 2.7.7.14), encoded by APECO78_RS06980.
- sn-Glycero-3-phosphocholine + H2O => Choline + Glycerol 3-phosphate + H+ in the cytosol. Glycerophosphodiester Phosphodiesterase (Glycerophosphocholine) (EC 3.1.4.2, 3.1.4.46), encoded by (APECO78_RS21855 or WP_000073592.1 or WP_000779091.1) or APECO78_RS15665.
- Choline + NADP+ <=> betaine aldehyde + H+ + NADPH in the cytosol. Choline dehydrogenase (NADP), encoded by WP_000737352.1 or WP_000855625.1 or APECO78_RS11570 or APECO78_RS02390 or APECO78_RS10495 or APECO78_RS05340 or APECO78_RS22625.
- cholesterol + Phosphatidylcholine => lysophosphatidylcholine + cholesterol ester in the cytosol. Phosphatidylcholine:Sterol O-Acyltransferase (EC 2.3.1.43), encoded by APECO78_RS07865 or WP_000524972.1 or WP_000118826.1.
- 2-Acyl-Sn-Glycero-3-Phosphocholine <=> lysophosphatidylcholine in the cytosol. Lysolecithin 2,3-acylmutase, encoded by APECO78_RS20510 or WP_000071134.1.
- 1,2-Dianteisoheptadecanoyl-sn-glycerol + ATP => ADP + H+ + 1,2-dianteisoheptadecanoyl-sn-glycerol 3-phosphate (14-methyl-hexadecanoyl, anteiso-C17) in the cytosol. anteisoheptadecanoyl-Diacylglycerol kinase (EC 2.7.1.107), encoded by APECO78_RS01095 or WP_000002907.1.
- 1,2-Dianteisopentadecanoyl-sn-glycerol + ATP => ADP + H+ + 1,2-dianteisopentadecanoyl-sn-glycerol 3-phosphate (12-methyl-tetradecanoyl, anteiso-C15) in the cytosol. anteisopentadecanoyl-Diacylglycerol kinase (EC 2.7.1.107), encoded by APECO78_RS01095 or WP_000002907.1.
- 1,2-Diisoheptadecanoyl-sn-glycerol + ATP => ADP + H+ + 1,2-diisoheptadecanoyl-sn-glycerol 3-phosphate (15-methyl-hexadecanoyl, iso-C17) in the cytosol. isoheptadecanoyl-Diacylglycerol kinase (EC 2.7.1.107), encoded by APECO78_RS01095 or WP_000002907.1.
- 1,2-Diisohexadecanoyl-sn-glycerol + ATP => ADP + H+ + 1,2-diisohexadecanoyl-sn-glycerol 3-phosphate (14-methyl-pentadecanoyl, iso-C16) in the cytosol. isohexadecanoyl-Diacylglycerol kinase (EC 2.7.1.107), encoded by APECO78_RS01095 or WP_000002907.1.
- 1,2-Diisopentadecanoyl-sn-glycerol + ATP => ADP + H+ + 1,2-diisopentadecanoyl-sn-glycerol 3-phosphate (13-methyl-tetradecanoyl, iso-C15) in the cytosol. isopentadecanoyl-Diacylglycerol kinase (EC 2.7.1.107), encoded by WP_000002907.1 or APECO78_RS01095.
- 1,2-Diisotetradecanoyl-sn-glycerol + ATP => ADP + H+ + 1,2-diisotetradecanoyl-sn-glycerol 3-phosphate (12-methyl-tridecanoyl, iso-C14) in the cytosol. isotetradecanoyl-Diacylglycerol kinase (EC 2.7.1.107), encoded by APECO78_RS01095 or WP_000002907.1.
- 1-Acyl-sn-glycero-3-phosphoethanolamine (n-C12:0) + H2O => laurate + sn-Glycero-3-phosphoethanolamine + H+ in the cytosol. Lysophospholipase L1 (2-acylglycerophosphoethanolamine, n-C12:0) (EC 3.1.1.5), encoded by WP_000487654.1 or APECO78_RS23880.
- sn-Glycero-3-phosphoethanolamine + H2O => Ethanolamine + Glycerol 3-phosphate + H+ in the cytosol. Glycerophosphodiester phosphodiesterase (Glycerophosphoethanolamine) (EC 3.1.4.46), encoded by (APECO78_RS21855 or WP_000073592.1 or WP_000779091.1) or APECO78_RS15665.
- 1-Acyl-sn-glycero-3-phosphoethanolamine (n-C14:0) + H2O => sn-Glycero-3-phosphoethanolamine + H+ + tetradecanoate (n-C14:0) in the cytosol. Lysophospholipase L1 (2-acylglycerophosphoethanolamine, n-C14:0) (EC 3.1.1.5), encoded by APECO78_RS23880 or WP_000487654.1.
- 1-Acyl-sn-glycero-3-phosphoethanolamine (n-C14:1) + H2O => sn-Glycero-3-phosphoethanolamine + H+ + tetradecenoate (n-C14:1) in the cytosol. Lysophospholipase L1 (2-acylglycerophosphoethanolamine, n-C14:1) (EC 3.1.1.5), encoded by APECO78_RS23880 or WP_000487654.1.
- 1-Acyl-sn-glycero-3-phosphoethanolamine (n-C16:0) + H2O => sn-Glycero-3-phosphoethanolamine + H+ + Hexadecanoate (n-C16:0) in the cytosol. Lysophospholipase L1 (2-acylglycerophosphoethanolamine, n-C16:0) (EC 3.1.1.5), encoded by APECO78_RS23880 or WP_000487654.1.
- 1-Acyl-sn-glycero-3-phosphoethanolamine (n-C16:1) + H2O => sn-Glycero-3-phosphoethanolamine + H+ + Hexadecenoate (n-C16:1) in the cytosol. Lysophospholipase L1 (2-acylglycerophosphoethanolamine, n-C16:1) (EC 3.1.1.5), encoded by WP_000487654.1 or APECO78_RS23880.
- 1-Acyl-sn-glycero-3-phosphoethanolamine (n-C18:0) + H2O => sn-Glycero-3-phosphoethanolamine + H+ + octadecanoate (n-C18:0) in the cytosol. Lysophospholipase L1 (2-acylglycerophosphoethanolamine, n-C18:0) (EC 3.1.1.5), encoded by WP_000487654.1 or APECO78_RS23880.
- 1-Acyl-sn-glycero-3-phosphoethanolamine (n-C18:1) + H2O => sn-Glycero-3-phosphoethanolamine + H+ + octadecenoate (n-C18:1) in the cytosol. Lysophospholipase L1 (2-acylglycerophosphoethanolamine, n-C18:1) (EC 3.1.1.5), encoded by APECO78_RS23880 or WP_000487654.1.
- 1-Acyl-sn-glycero-3-phosphoglycerol (n-C12:0) + H2O => laurate + Glycerophosphoglycerol + H+ in the cytosol. Lysophospholipase L1 (2-acylglycerophosphoglycerol, n-C12:0) (EC 3.1.1.5), encoded by WP_000487654.1 or APECO78_RS23880.
- Glycerophosphoglycerol + H2O => Glycerol 3-phosphate + Glycerol + H+ in the cytosol. Glycerophosphodiester phosphodiesterase (Glycerophosphoglycerol) (EC 3.1.4.46), encoded by (WP_000779091.1 or APECO78_RS21855 or WP_000073592.1) or APECO78_RS15665.
- 1-Acyl-sn-glycero-3-phosphoglycerol (n-C14:0) + H2O => Glycerophosphoglycerol + H+ + tetradecanoate (n-C14:0) in the cytosol. Lysophospholipase L1 (2-acylglycerophosphoglycerol, n-C14:0) (EC 3.1.1.5), encoded by APECO78_RS23880 or WP_000487654.1.
- 1-Acyl-sn-glycero-3-phosphoglycerol (n-C14:1) + H2O => Glycerophosphoglycerol + H+ + tetradecenoate (n-C14:1) in the cytosol. Lysophospholipase L1 (2-acylglycerophosphoglycerol, n-C14:1) (EC 3.1.1.5), encoded by WP_000487654.1 or APECO78_RS23880.
- 1-Acyl-sn-glycero-3-phosphoglycerol (n-C16:0) + H2O => Glycerophosphoglycerol + H+ + Hexadecanoate (n-C16:0) in the cytosol. Lysophospholipase L1 (2-acylglycerophosphoglycerol, n-C16:0) (EC 3.1.1.5), encoded by APECO78_RS23880 or WP_000487654.1.
- 1-Acyl-sn-glycero-3-phosphoglycerol (n-C16:1) + H2O => Glycerophosphoglycerol + H+ + Hexadecenoate (n-C16:1) in the cytosol. Lysophospholipase L1 (2-acylglycerophosphoglycerol, n-C16:1) (EC 3.1.1.5), encoded by APECO78_RS23880 or WP_000487654.1.
- 1-Acyl-sn-glycero-3-phosphoglycerol (n-C18:0) + H2O => Glycerophosphoglycerol + H+ + octadecanoate (n-C18:0) in the cytosol. Lysophospholipase L1 (2-acylglycerophosphoglycerol, n-C18:0) (EC 3.1.1.5), encoded by WP_000487654.1 or APECO78_RS23880.
- 1-Acyl-sn-glycero-3-phosphoglycerol (n-C18:1) + H2O => Glycerophosphoglycerol + H+ + octadecenoate (n-C18:1) in the cytosol. Lysophospholipase L1 (2-acylglycerophosphoglycerol, n-C18:1) (EC 3.1.1.5), encoded by APECO78_RS23880 or WP_000487654.1.
- 2-dodecanoyl-sn-glycerol 3-phosphate + H2O => laurate + Glycerol 3-phosphate + 2 H+ in the cytosol. Lysophospholipase L2 (2-acylglycerophosphotidate, n-C12:0) (EC 3.1.1.5), encoded by WP_000487654.1 or APECO78_RS23880.
- 2-tetradecanoyl-sn-glycerol 3-phosphate + H2O => Glycerol 3-phosphate + 2 H+ + tetradecanoate (n-C14:0) in the cytosol. Lysophospholipase L2 (2-acylglycerophosphotidate, n-C14:0) (EC 3.1.1.5), encoded by APECO78_RS23880 or WP_000487654.1.
- 2-tetradec-7-enoyl-sn-glycerol 3-phosphate + H2O => Glycerol 3-phosphate + 2 H+ + tetradecenoate (n-C14:1) in the cytosol. Lysophospholipase L2 (2-acylglycerophosphotidate, n-C14:1) (EC 3.1.1.5), encoded by APECO78_RS23880 or WP_000487654.1.
- 2-hexadecanoyl-sn-glycerol 3-phosphate + H2O => Glycerol 3-phosphate + 2 H+ + Hexadecanoate (n-C16:0) in the cytosol. Lysophospholipase L2 (2-acylglycerophosphotidate, n-C16:0) (EC 3.1.1.5), encoded by APECO78_RS23880 or WP_000487654.1.
- 2-hexadec-9-enoyl-sn-glycerol 3-phosphate + H2O => Glycerol 3-phosphate + 2 H+ + Hexadecenoate (n-C16:1) in the cytosol. Lysophospholipase L2 (2-acylglycerophosphotidate, n-C16:1) (EC 3.1.1.5), encoded by WP_000487654.1 or APECO78_RS23880.
- 2-octadecanoyl-sn-glycerol 3-phosphate + H2O => Glycerol 3-phosphate + 2 H+ + octadecanoate (n-C18:0) in the cytosol. Lysophospholipase L2 (2-acylglycerophosphotidate, n-C18:0) (EC 3.1.1.5), encoded by WP_000487654.1 or APECO78_RS23880.
- 2-octadec-11-enoyl-sn-glycerol 3-phosphate + H2O => Glycerol 3-phosphate + 2 H+ + octadecenoate (n-C18:1) in the cytosol. Lysophospholipase L2 (2-acylglycerophosphotidate, n-C18:1) (EC 3.1.1.5), encoded by WP_000487654.1 or APECO78_RS23880.
- 2-Acyl-sn-glycero-3-phosphoethanolamine (n-C12:0) + H2O => laurate + sn-Glycero-3-phosphoethanolamine + H+ in the cytosol. Lysophospholipase L2 (2-acylglycerophosphoethanolamine, n-C12:0) (EC 3.1.1.5), encoded by APECO78_RS23880 or WP_000487654.1.
- 2-Acyl-sn-glycero-3-phosphoethanolamine (n-C14:0) + H2O => sn-Glycero-3-phosphoethanolamine + H+ + tetradecanoate (n-C14:0) in the cytosol. Lysophospholipase L2 (2-acylglycerophosphoethanolamine, n-C14:0) (EC 3.1.1.5), encoded by APECO78_RS23880 or WP_000487654.1.
- 2-Acyl-sn-glycero-3-phosphoethanolamine (n-C14:1) + H2O => sn-Glycero-3-phosphoethanolamine + H+ + tetradecenoate (n-C14:1) in the cytosol. Lysophospholipase L2 (2-acylglycerophosphoethanolamine, n-C14:1) (EC 3.1.1.5), encoded by WP_000487654.1 or APECO78_RS23880.
- 2-Acyl-sn-glycero-3-phosphoethanolamine (n-C16:0) + H2O => sn-Glycero-3-phosphoethanolamine + H+ + Hexadecanoate (n-C16:0) in the cytosol. Lysophospholipase L2 (2-acylglycerophosphoethanolamine, n-C16:0) (EC 3.1.1.5), encoded by WP_000487654.1 or APECO78_RS23880.
- 2-Acyl-sn-glycero-3-phosphoethanolamine (n-C16:1) + H2O => sn-Glycero-3-phosphoethanolamine + H+ + Hexadecenoate (n-C16:1) in the cytosol. Lysophospholipase L2 (2-acylglycerophosphoethanolamine, n-C16:1) (EC 3.1.1.5), encoded by WP_000487654.1 or APECO78_RS23880.
- 2-Acyl-sn-glycero-3-phosphoethanolamine (n-C18:0) + H2O => sn-Glycero-3-phosphoethanolamine + H+ + octadecanoate (n-C18:0) in the cytosol. Lysophospholipase L2 (2-acylglycerophosphoethanolamine, n-C18:0) (EC 3.1.1.5), encoded by APECO78_RS23880 or WP_000487654.1.
- 2-Acyl-sn-glycero-3-phosphoethanolamine (n-C18:1) + H2O => sn-Glycero-3-phosphoethanolamine + H+ + octadecenoate (n-C18:1) in the cytosol. Lysophospholipase L2 (2-acylglycerophosphoethanolamine, n-C18:1) (EC 3.1.1.5), encoded by APECO78_RS23880 or WP_000487654.1.
- 2-Acyl-sn-glycero-3-phosphoglycerol (n-C12:0) + H2O => laurate + Glycerophosphoglycerol + H+ in the cytosol. Lysophospholipase L2 (2-acylglycerophosphoglycerol, n-C12:0) (EC 3.1.1.5), encoded by APECO78_RS23880 or WP_000487654.1.
- 2-Acyl-sn-glycero-3-phosphoglycerol (n-C14:0) + H2O => Glycerophosphoglycerol + H+ + tetradecanoate (n-C14:0) in the cytosol. Lysophospholipase L2 (2-acylglycerophosphoglycerol, n-C14:0) (EC 3.1.1.5), encoded by APECO78_RS23880 or WP_000487654.1.
- 2-Acyl-sn-glycero-3-phosphoglycerol (n-C14:1) + H2O => Glycerophosphoglycerol + H+ + tetradecenoate (n-C14:1) in the cytosol. Lysophospholipase L2 (2-acylglycerophosphoglycerol, n-C14:1) (EC 3.1.1.5), encoded by APECO78_RS23880 or WP_000487654.1.
- 2-Acyl-sn-glycero-3-phosphoglycerol (n-C16:0) + H2O => Glycerophosphoglycerol + H+ + Hexadecanoate (n-C16:0) in the cytosol. Lysophospholipase L2 (2-acylglycerophosphoglycerol, n-C16:0) (EC 3.1.1.5), encoded by WP_000487654.1 or APECO78_RS23880.
- 2-Acyl-sn-glycero-3-phosphoglycerol (n-C16:1) + H2O => Glycerophosphoglycerol + H+ + Hexadecenoate (n-C16:1) in the cytosol. Lysophospholipase L2 (2-acylglycerophosphoglycerol, n-C16:1) (EC 3.1.1.5), encoded by WP_000487654.1 or APECO78_RS23880.
- 2-Acyl-sn-glycero-3-phosphoglycerol (n-C18:0) + H2O => Glycerophosphoglycerol + H+ + octadecanoate (n-C18:0) in the cytosol. Lysophospholipase L2 (2-acylglycerophosphoglycerol, n-C18:0) (EC 3.1.1.5), encoded by WP_000487654.1 or APECO78_RS23880.
- 2-Acyl-sn-glycero-3-phosphoglycerol (n-C18:1) + H2O => Glycerophosphoglycerol + H+ + octadecenoate (n-C18:1) in the cytosol. Lysophospholipase L2 (2-acylglycerophosphoglycerol, n-C18:1) (EC 3.1.1.5), encoded by APECO78_RS23880 or WP_000487654.1.
- H2O + Serine phosphoethanolamine <=> O-phosphonatoethanaminium(1-) + H+ + L-serine in the cytosol. Serine-phosphoethanolamine ethanolaminephosphohydrolase, encoded by APECO78_RS19750.
- CTP + O-phosphonatoethanaminium(1-) + H+ => CDP-ethanolamine(1-) + Diphosphate in the cytosol. Phosphoethanolamine Cytidyltransferase (EC 2.7.7.14), encoded by APECO78_RS06980.
- 1-alkyl 2-acylglycerol + CDP-ethanolamine(1-) + H+ => 1-alkyl 2-acylglycerol 3-phosphoethanolamine + CMP + H2O in the cytosol. Alkyl Acylglycerol Phosphoethanolamine Transferase, encoded by APECO78_RS04020 or WP_000964131.1.
- S-Adenosyl-L-methionine + O-phosphonatoethanaminium(1-) <=> N-methylethanolaminium phosphate(1-) + S-Adenosyl-L-homocysteine + H+ in the cytosol. S-Adenosyl-L-Methionine:Ethanolamine-Phosphate N-Methyltransferase (EC 2.1.1.103), encoded by WP_000139062.1.
- N-methylethanolaminium phosphate(1-) + CTP + H+ <=> CDP-N-methylethanolamine + Diphosphate in the cytosol. CTP:N-methylethanolamine-phosphate cytidylyltransferase, encoded by APECO78_RS18075 or WP_000246138.1.